Cardiolipin Biosynthesis CL(14:0/22:5(7Z,10Z,13Z,16Z,19Z)/18:2(9Z,12Z)/18:2(9Z,12Z)) (SMP0299238)

Organism: Mus musculus
Category: Metabolite Pathway / Metabolic

Summary
Cardiolipin (CL) is an important component of the inner mitochondrial membrane where it constitutes about 20% of the total lipid composition. It is essential for the optimal function of numerous enzymes that are involved in mitochondrial energy metabolism (Wikipedia). Cardiolipin biosynthesis occurs mainly in the mitochondria, but there also exists an alternative synthesis route for CDP-diacylglycerol that takes place in the endoplasmic reticulum. This second route may supplement this pathway. All membrane-localized enzymes are coloured dark green in the image. First, dihydroxyacetone phosphate (or glycerone phosphate) from glycolysis is used by the cytosolic enzyme glycerol-3-phosphate dehydrogenase [NAD(+)] to synthesize sn-glycerol 3-phosphate. Second, the mitochondrial outer membrane enzyme glycerol-3-phosphate acyltransferase esterifies an acyl-group to the sn-1 position of sn-glycerol 3-phosphate to form 1-acyl-sn-glycerol 3-phosphate (lysophosphatidic acid or LPA). Third, the enzyme 1-acyl-sn-glycerol-3-phosphate acyltransferase converts LPA into phosphatidic acid (PA or 1,2-diacyl-sn-glycerol 3-phosphate) by esterifying an acyl-group to the sn-2 position of the glycerol backbone. PA is then transferred to the inner mitochondrial membrane to continue cardiolipin synthesis. Fourth, magnesium-dependent phosphatidate cytidylyltransferase catalyzes the conversion of PA into CDP-diacylglycerol. Fifth, CDP-diacylglycerol--glycerol-3-phosphate 3-phosphatidyltransferase synthesizes phosphatidylglycerophosphate (PGP). Sixth, phosphatidylglycerophosphatase and protein-tyrosine phosphatase dephosphorylates PGP to form phosphatidylglycerol (PG). Last, cardiolipin synthase catalyzes the synthesis of cardiolipin by transferring a phosphatidyl group from a second CDP-diacylglycerol to PG. It requires a divalent metal cation cofactor.

References
PMID 3027100, PMID 3755721, PMID 3015943, PMID 1721057, PMID 16682971, PMID 16141072